One subsystem of iYL1228 strain model KP12777, a genome-scale metabolic model of Klebsiella pneumoniae strain KP12777: 12 reactions and 23 genes.

reaction | equation | compartment | EC | gene rule | PMID
Alanyl aminopeptidase (cys-gly) | Cys Gly C5H10N2O3S + H2O => L-Cysteine + Glycine | cytosol | 3.4.11.1, 3.4.11.2, 3.4.11.23 | pepA or pepB or pepN or iscS | -
Cysteine Desulfhydrase | L-Cysteine + H2O => Hydrogen sulfide + Ammonium + Pyruvate | cytosol | 4.4.1.1, 4.4.1.28, 4.4.1.8 | metC | -
Cysteine synthase | O-Acetyl-L-serine + Hydrogen sulfide => Acetate + L-Cysteine + H+ | cytosol | 2.5.1.47, 2.5.1.65 | cysM or cysK or KPN_00409 | -
D-cysteine desulfhydrase | D-Cysteine + H2O => Hydrogen sulfide + Ammonium + Pyruvate | cytosol | 4.4.1.15 | yedO | -
L-cysteine sulfinic acid desulfurase | 3-Sulfino-L-alanine + 2 H+ => L-Alanine + Sulfur dioxide | cytosol | 4.1.1.12, 4.4.1.1 | csdA | -
3-mercaptopyruvate sulfurtransferase | Hydrogen cyanide + Mercaptopyruvate => H+ + Pyruvate + Thiocyanate | cytosol | 2.8.1.2 | sseA | -
Sulfate adenyltransferase | ATP C10H12N5O13P3 + GTP C10H12N5O14P3 + H2O + Sulfate => Adenosine 5'-phosphosulfate + GDP C10H12N5O11P2 + Phosphate + Diphosphate | cytosol | 2.7.7.4 | cysN and cysD | -
Adenylyl-sulfate kinase | Adenosine 5'-phosphosulfate + ATP C10H12N5O13P3 => ADP C10H12N5O10P2 + H+ + 3'-Phosphoadenylyl sulfate | cytosol | 2.7.1.25 | cysC | -
Phosphoadenylyl-sulfate reductase (thioredoxin) | 3'-Phosphoadenylyl sulfate + Reduced thioredoxin => 2 H+ + Adenosine 3',5'-bisphosphate + Sulfite + Oxidized thioredoxin | cytosol | 1.8.4.8 | (cysH and trxC) or (cysH and trxA) | -
Sulfite reductase (NADPH2) | 5 H+ + 3 Nicotinamide adenine dinucleotide phosphate - reduced + Sulfite => 3 H2O + Hydrogen sulfide + 3 Nicotinamide adenine dinucleotide phosphate | cytosol | 1.8.1.2 | cysJ and cysI | -
Phosphoadenylyl-sulfate reductase (glutaredoxin) | Glutaredoxin (reduced) + 3'-Phosphoadenylyl sulfate => Glutaredoxin (oxidized) + 2 H+ + Adenosine 3',5'-bisphosphate + Sulfite | cytosol | 1.8.4.8 | (cysH and grxA) or (cysH and ydhD) or cysH or (cysH and grxC) | -
Serine O-acetyltransferase | Acetyl-CoA + L-Serine <=> O-Acetyl-L-serine + Coenzyme A | cytosol | 2.3.1.30 | cysE | -

Genes: cysC, pepA, pepB, pepN, iscS, yedO, metC, cysM, cysK, KPN_00409, csdA, sseA, cysH, trxC, trxA, grxA, ydhD, grxC, cysN, cysD, cysE, cysJ, cysI

Subsystem: Cysteine Metabolism